1163739.3 (emmamglass/PATHGENN): Starch and sucrose metabolism
Organism: Helicobacter pylori Shi417
5 reactions and 5 genes.
The model file names no subsystems; reactions are grouped by the subsystem or pathway that their identifiers have in BiGG, VMH, KEGG or MetaCyc, so a group may be only a fragment of its pathway.
The model names genes by KEGG entries, such as slac:SKTS_32390. These are probably homologs, not this organism's own genes.

1. UDP-glucose:glycogen 4-alpha-D-glucosyltransferase (rxn05800_c), EC 2.4.1.11, 2.4.1.12, 2.4.1.168
   UDP → UDP-glucose  (cytosol)
   Genes: slac:SKTS_32390 or lxl:KDY119_03249

2. beta-D-Glucose 1-phosphate 1,6-phosphomutase (rxn01967_c), EC 5.4.2.6
   beta-D-Glucose 1-phosphate ⇌ beta-D-Glucose 6-phosphate  (cytosol)
   Genes: dds:Ddes_2045

3. UDP glucuronic epimerase (rxn38824_c), EC 5.1.3.6
   UDPglucuronate ⇌ UDPgalacturonate  (cytosol)
   Genes: deo:CAY53_10930

4. Maltose-6'-phosphate 6-phosphoglucohydrolase (rxn15075_c), EC 3.2.1.122
   maltose-6-phosphate + H2O ⇌ ALPHA-D-GLUCOSE + 6-O-phosphonato-alpha-D-glucopyranose  (cytosol)
   Genes: elp:P12B_c3817

5. Alpha,Alpha-Trehalose-6-Phosphate Phosphoglucohydrolase (rxn15073_c), EC 3.2.1.122
   Trehalose 6-phosphate + H2O ⇌ ALPHA-D-GLUCOSE + 6-O-phosphonato-alpha-D-glucopyranose  (cytosol)
   Genes: elp:P12B_c3817